One subsystem of AGORA2 Bacteroides sp D1, a genome-scale metabolic model of Bacteroides sp D1, version 2.01: 11 reactions and 21 genes.

- 2 D-alanine + ATP → ADP + D-Alanyl-D-alanine + proton + hydrogenphosphate in the cytosol. D-alanine--D-alanine ligase (EC 6.3.2.4), encoded by 556258.5.peg.2180.
- L-alanine + Water + Nicotinamide adenine dinucleotide → proton + Nicotinamide adenine dinucleotide - reduced + Ammonium + Pyruvate in the cytosol. L-alanine dehydrogenase (EC 1.4.1.1), encoded by 556258.5.2241.peg.
- L-alanine ⇌ D-alanine in the cytosol. Alanine Racemase (EC 5.1.1.1), encoded by 556258.5.3179.peg.
- N(omega)-(L-Arginino)succinate ⇌ L-arginine + Fumarate in the cytosol. Argininosuccinate Lyase (EC 4.3.2.1), encoded by 556258.5.2159_26.peg or 556258.5.2938_25.peg.
- L-aspartate + ATP + L-citrulline → AMP + N(omega)-(L-Arginino)succinate + proton + Diphosphate in the cytosol. Argininosuccinate Synthase (EC 6.3.4.5), encoded by 556258.5.2117_23.peg.
- L-aspartate + ATP + L-glutamine + Water → AMP + L-asparagine + L-glutamate + proton + Diphosphate in the cytosol. Asparagine Synthase (Glutamine-Hydrolysing) (EC 6.3.5.4), encoded by 556258.5.3718_11.peg.
- L-asparagine + Water → L-aspartate + Ammonium in the cytosol. L-Asparagine Amidohydrolase / Cyanoamino Acid Metabolism / Nitrogen Metabolism Ec:3.5.1.1 Ec:3.5.1.38, encoded by 556258.5.3743_16.peg or 556258.5.3955_16.peg or 556258.5.730_15.peg.
- L-aspartate + ATP + Ammonium → AMP + L-asparagine + proton + Diphosphate in the cytosol. asparagine synthetase (EC 6.3.1.1), encoded by 556258.5.2572.peg.
- L-aspartate + proton ⇌ L-alanine + Carbon dioxide in the cytosol. L-aspartate 4-carboxy-lyase (L-alanine-forming) (EC 4.1.1.12), encoded by 556258.5.2855.peg.
- L-aspartate → Fumarate + Ammonium in the cytosol. L-aspartase (EC 4.3.1.1), encoded by 556258.5.peg.2446 or 556258.5.peg.3509 or 556258.5.peg.3956 or 556258.5.peg.733.
- 2-Oxoglutarate + L-aspartate ⇌ L-glutamate + Oxaloacetate in the cytosol. Aspartate Transaminase (EC 2.6.1.1), encoded by 556258.5.1179.peg or 556258.5.2172.peg or 556258.5.2999.peg or 556258.5.3980.peg or 556258.5.4591.peg.

Subsystem: Alanine and aspartate metabolism